One subsystem of BiGGr 562_58444, a genome-scale metabolic model of Escherichia coli (genome 562.58444): 6 reactions and 9 genes.
The model file names no subsystems; reactions are grouped by the subsystem or pathway that their identifiers have in BiGG, VMH, KEGG or MetaCyc, so a group may be only a fragment of its pathway.

1. glutaminase, EC 1.4.1.13, 1.4.7.1, 3.5.1.2
   L-glutamine + H2O → L-glutamate(1-) + ammonium  (periplasm)
   Genes: OFLCJFEN_00863

2. glutaminase
   L-glutamine + H2O → L-glutamate(1-) + ammonium  (cytosol)
   Genes: OFLCJFEN_03654 or OFLCJFEN_02501

3. Glutamate Decarboxylase, EC 4.1.1.15
   L-glutamate(1-) + hydron → gamma-aminobutyric acid + CO2  (cytosol)
   Genes: OFLCJFEN_00199 or OFLCJFEN_02522

4. glutamate dehydrogenase (NADP)
   L-glutamate(1-) + H2O + NADP(3-) ⇌ 2-oxoglutarate(2-) + hydron + NADPH(4-) + ammonium  (cytosol)
   Genes: OFLCJFEN_02300 or (OFLCJFEN_00505 and OFLCJFEN_00506)

5. glutamate synthase (NADPH), EC 1.4.1.13
   2-oxoglutarate(2-) + L-glutamine + hydron + NADPH(4-) → 2 L-glutamate(1-) + NADP(3-)  (cytosol)
   Genes: OFLCJFEN_00505 and OFLCJFEN_00506

6. glutamine synthetase, EC 6.3.1.2
   ATP(4-) + L-glutamate(1-) + ammonium → ADP(3-) + L-glutamine + hydron + phosphate  (cytosol)
   Genes: OFLCJFEN_04901

Subsystem: Glutamate Metabolism